AGORA2 Bacillus wiedmannii BAG2X1 2: Fatty acid synthesis (part 1 of 2)
Organism: Bacillus wiedmannii BAG2X1 2
127 reactions and 25 genes.

reaction | equation | compartment | EC | gene rule | PMID
3OAS2M3: 2-methylpropionyl-ACPmalonyl-[acyl-carrier-protein] C-acyltransferase (decarboxylating) | 2-methylpropionyl-ACP,isobutyryl-ACP + proton + Malonyl-[acyl-carrier protein] => 4-methyl-3-oxo-pentanoyl-ACP + acyl carrier protein + Carbon dioxide | cytosol | 2.3.1.41 | Bacillus_wiedmannii_BAG2X1_2__.RAST.CDS.4734 and (Bacillus_wiedmannii_BAG2X1_2__.RAST.CDS.3996 or Bacillus_wiedmannii_BAG2X1_2__.RAST.CDS.4735 or Bacillus_wiedmannii_BAG2X1_2__.RAST.CDS.4074 or Bacillus_wiedmannii_BAG2X1_2__.RAST.CDS.4152) | -
3OAR4M5: 4-methyl-3-oxo-pentanoyl-ACPNADP+ oxidoreductase | 4-methyl-3-oxo-pentanoyl-ACP + proton + Nicotinamide adenine dinucleotide phosphate - reduced <=> 4-methyl-3-hydroxy-pentanoyl-ACP + Nicotinamide adenine dinucleotide phosphate | cytosol | 1.1.1.100 | Bacillus_wiedmannii_BAG2X1_2__.RAST.CDS.1752 or Bacillus_wiedmannii_BAG2X1_2__.RAST.CDS.3553 or Bacillus_wiedmannii_BAG2X1_2__.RAST.CDS.1579 or Bacillus_wiedmannii_BAG2X1_2__.RAST.CDS.2139 or Bacillus_wiedmannii_BAG2X1_2__.RAST.CDS.3966 or Bacillus_wiedmannii_BAG2X1_2__.RAST.CDS.959 | -
3OAS3M4: 3-methylbutanoyl-ACPmalonyl-[acyl-carrier-protein] C-acyltransferase (decarboxylating) | 3-methylbutanoyl-ACP,isovaleryl-ACP + proton + Malonyl-[acyl-carrier protein] => 5-methyl-3-oxo-hexanoyl-ACP + acyl carrier protein + Carbon dioxide | cytosol | 2.3.1.41 | (Bacillus_wiedmannii_BAG2X1_2__.RAST.CDS.4735 or Bacillus_wiedmannii_BAG2X1_2__.RAST.CDS.4074 or Bacillus_wiedmannii_BAG2X1_2__.RAST.CDS.4152 or Bacillus_wiedmannii_BAG2X1_2__.RAST.CDS.3996) and Bacillus_wiedmannii_BAG2X1_2__.RAST.CDS.4734 | -
3OAR5M6: 5-methyl-3-oxo-hexanoyl-ACPNADP+ oxidoreductase | 5-methyl-3-oxo-hexanoyl-ACP + proton + Nicotinamide adenine dinucleotide phosphate - reduced <=> 5-methyl-3-hydroxy-hexanoyl-ACP + Nicotinamide adenine dinucleotide phosphate | cytosol | 1.1.1.100 | Bacillus_wiedmannii_BAG2X1_2__.RAST.CDS.959 or Bacillus_wiedmannii_BAG2X1_2__.RAST.CDS.2139 or Bacillus_wiedmannii_BAG2X1_2__.RAST.CDS.3966 or Bacillus_wiedmannii_BAG2X1_2__.RAST.CDS.1752 or Bacillus_wiedmannii_BAG2X1_2__.RAST.CDS.1579 or Bacillus_wiedmannii_BAG2X1_2__.RAST.CDS.3553 | -
3HAD5M6: 5-methyl-3-hydroxy-hexanoyl-ACP hydro-lyase | 5-methyl-3-hydroxy-hexanoyl-ACP => 5-methyl-trans-hex-2-enoyl-ACP + Water | cytosol | 4.2.1.59 | - | -
EAR5M6x: 5-methyl-trans-hex-2-enoyl-ACPNAD+ oxidoreductase (A-specific) | 5-methyl-trans-hex-2-enoyl-ACP + proton + Nicotinamide adenine dinucleotide - reduced => 5-methyl-hexanoyl-ACP + Nicotinamide adenine dinucleotide | cytosol | 1.3.1.9 | Bacillus_wiedmannii_BAG2X1_2__.RAST.CDS.4691 | -
3OAS5M6: 5-methyl-hexanoyl-ACPmalonyl-[acyl-carrier-protein] C-acyltransferase (decarboxylating) | 5-methyl-hexanoyl-ACP + proton + Malonyl-[acyl-carrier protein] => 7-methyl-3-oxo-octanoyl-ACP + acyl carrier protein + Carbon dioxide | cytosol | 2.3.1.41 | Bacillus_wiedmannii_BAG2X1_2__.RAST.CDS.4734 and (Bacillus_wiedmannii_BAG2X1_2__.RAST.CDS.4735 or Bacillus_wiedmannii_BAG2X1_2__.RAST.CDS.4074 or Bacillus_wiedmannii_BAG2X1_2__.RAST.CDS.4152 or Bacillus_wiedmannii_BAG2X1_2__.RAST.CDS.3996) | -
3OAR7M8: 7-methyl-3-oxo-octanoyl-ACPNADP+ oxidoreductase | 7-methyl-3-oxo-octanoyl-ACP + proton + Nicotinamide adenine dinucleotide phosphate - reduced <=> 7-methyl-3-hydroxy-octanoyl-ACP + Nicotinamide adenine dinucleotide phosphate | cytosol | 1.1.1.100 | Bacillus_wiedmannii_BAG2X1_2__.RAST.CDS.959 or Bacillus_wiedmannii_BAG2X1_2__.RAST.CDS.3966 or Bacillus_wiedmannii_BAG2X1_2__.RAST.CDS.2139 or Bacillus_wiedmannii_BAG2X1_2__.RAST.CDS.1579 or Bacillus_wiedmannii_BAG2X1_2__.RAST.CDS.3553 or Bacillus_wiedmannii_BAG2X1_2__.RAST.CDS.1752 | -
3HAD7M8: 7-methyl-3-hydroxy-octanoyl-ACP hydro-lyase | 7-methyl-3-hydroxy-octanoyl-ACP => 7-methyl-trans-oct-2-enoyl-ACP + Water | cytosol | 4.2.1.59 | - | -
EAR7M8x: 7-methyl-trans-oct-2-enoyl-ACPNAD+ oxidoreductase (A-specific) | 7-methyl-trans-oct-2-enoyl-ACP + proton + Nicotinamide adenine dinucleotide - reduced => 7-methyl-octanoyl-ACP + Nicotinamide adenine dinucleotide | cytosol | 1.3.1.9 | Bacillus_wiedmannii_BAG2X1_2__.RAST.CDS.4691 | -
3OAS7M8: 7-methyl-octanoyl-ACPmalonyl-[acyl-carrier-protein] C-acyltransferase (decarboxylating) | 7-methyl-octanoyl-ACP + proton + Malonyl-[acyl-carrier protein] => 9-methyl-3-oxo-decanoyl-ACP + acyl carrier protein + Carbon dioxide | cytosol | 2.3.1.41 | Bacillus_wiedmannii_BAG2X1_2__.RAST.CDS.4734 and (Bacillus_wiedmannii_BAG2X1_2__.RAST.CDS.3996 or Bacillus_wiedmannii_BAG2X1_2__.RAST.CDS.4735 or Bacillus_wiedmannii_BAG2X1_2__.RAST.CDS.4074 or Bacillus_wiedmannii_BAG2X1_2__.RAST.CDS.4152) | -
3OAR9M10: 9-methyl-3-oxo-decanoyl-ACPNADP+ oxidoreductase | 9-methyl-3-oxo-decanoyl-ACP + proton + Nicotinamide adenine dinucleotide phosphate - reduced <=> 9-methyl-3-hydroxy-decanoyl-ACP + Nicotinamide adenine dinucleotide phosphate | cytosol | 1.1.1.100 | Bacillus_wiedmannii_BAG2X1_2__.RAST.CDS.1579 or Bacillus_wiedmannii_BAG2X1_2__.RAST.CDS.3553 or Bacillus_wiedmannii_BAG2X1_2__.RAST.CDS.1752 or Bacillus_wiedmannii_BAG2X1_2__.RAST.CDS.959 or Bacillus_wiedmannii_BAG2X1_2__.RAST.CDS.2139 or Bacillus_wiedmannii_BAG2X1_2__.RAST.CDS.3966 | -
3HAD9M10: 9-methyl-3-hydroxy-decanoyl-ACP hydro-lyase | 9-methyl-3-hydroxy-decanoyl-ACP => 9-methyl-trans-dec-2-enoyl-ACP + Water | cytosol | 4.2.1.59 | - | -
EAR9M10x: 9-methyl-trans-dec-2-enoyl-ACPNAD+ oxidoreductase (A-specific) | 9-methyl-trans-dec-2-enoyl-ACP + proton + Nicotinamide adenine dinucleotide - reduced => 9-methyl-decanoyl-ACP + Nicotinamide adenine dinucleotide | cytosol | 1.3.1.9 | Bacillus_wiedmannii_BAG2X1_2__.RAST.CDS.4691 | -
3OAS9M10: 9-methyl-decanoyl-ACPmalonyl-[acyl-carrier-protein] C-acyltransferase (decarboxylating) | 9-methyl-decanoyl-ACP + proton + Malonyl-[acyl-carrier protein] => 11-methyl-3-oxo-dodecanoyl-ACP + acyl carrier protein + Carbon dioxide | cytosol | 2.3.1.41 | Bacillus_wiedmannii_BAG2X1_2__.RAST.CDS.4734 and (Bacillus_wiedmannii_BAG2X1_2__.RAST.CDS.4735 or Bacillus_wiedmannii_BAG2X1_2__.RAST.CDS.4074 or Bacillus_wiedmannii_BAG2X1_2__.RAST.CDS.4152 or Bacillus_wiedmannii_BAG2X1_2__.RAST.CDS.3996) | -
3OAR11M12: 11-methyl-3-oxo-dodecanoyl-ACPNADP+ oxidoreductase | 11-methyl-3-oxo-dodecanoyl-ACP + proton + Nicotinamide adenine dinucleotide phosphate - reduced <=> 11-methyl-3-hydroxy-dodecanoyl-ACP + Nicotinamide adenine dinucleotide phosphate | cytosol | 1.1.1.100 | Bacillus_wiedmannii_BAG2X1_2__.RAST.CDS.3553 or Bacillus_wiedmannii_BAG2X1_2__.RAST.CDS.1579 or Bacillus_wiedmannii_BAG2X1_2__.RAST.CDS.1752 or Bacillus_wiedmannii_BAG2X1_2__.RAST.CDS.2139 or Bacillus_wiedmannii_BAG2X1_2__.RAST.CDS.3966 or Bacillus_wiedmannii_BAG2X1_2__.RAST.CDS.959 | -
3HAD11M12: 11-methyl-3-hydroxy-dodecanoyl-ACP hydro-lyase | 11-methyl-3-hydroxy-dodecanoyl-ACP => 11-methyl-trans-dodec-2-enoyl-ACP + Water | cytosol | 4.2.1.59 | - | -
EAR11M12x: 11-methyl-trans-dodec-2-enoyl-ACPNAD+ oxidoreductase (A-specific) | 11-methyl-trans-dodec-2-enoyl-ACP + proton + Nicotinamide adenine dinucleotide - reduced => 11-methyl-dodecanoyl-ACP + Nicotinamide adenine dinucleotide | cytosol | 1.3.1.9 | Bacillus_wiedmannii_BAG2X1_2__.RAST.CDS.4691 | -
3OAS11M12: 11-methyl-dodecanoyl-ACPmalonyl-[acyl-carrier-protein] C-acyltransferase (decarboxylating) | 11-methyl-dodecanoyl-ACP + proton + Malonyl-[acyl-carrier protein] => 13-methyl-3-oxo-tetra-decanoyl-ACP + acyl carrier protein + Carbon dioxide | cytosol | 2.3.1.41 | (Bacillus_wiedmannii_BAG2X1_2__.RAST.CDS.4735 or Bacillus_wiedmannii_BAG2X1_2__.RAST.CDS.4152 or Bacillus_wiedmannii_BAG2X1_2__.RAST.CDS.4074 or Bacillus_wiedmannii_BAG2X1_2__.RAST.CDS.3996) and Bacillus_wiedmannii_BAG2X1_2__.RAST.CDS.4734 | -
3OAR13M14: 13-methyl-3-oxo-tetra-decanoyl-ACPNADP+ oxidoreductase | 13-methyl-3-oxo-tetra-decanoyl-ACP + proton + Nicotinamide adenine dinucleotide phosphate - reduced <=> 13-methyl-3-hydroxy-tetra-decanoyl-ACP + Nicotinamide adenine dinucleotide phosphate | cytosol | 1.1.1.100 | Bacillus_wiedmannii_BAG2X1_2__.RAST.CDS.3553 or Bacillus_wiedmannii_BAG2X1_2__.RAST.CDS.1579 or Bacillus_wiedmannii_BAG2X1_2__.RAST.CDS.1752 or Bacillus_wiedmannii_BAG2X1_2__.RAST.CDS.2139 or Bacillus_wiedmannii_BAG2X1_2__.RAST.CDS.3966 or Bacillus_wiedmannii_BAG2X1_2__.RAST.CDS.959 | -
3HAD13M14: 13-methyl-3-hydroxy-tetra-decanoyl-ACP hydro-lyase | 13-methyl-3-hydroxy-tetra-decanoyl-ACP => 13-methyl-trans-tetra-dec-2-enoyl-ACP + Water | cytosol | 4.2.1.59 | - | -
EAR13M14x: 13-methyl-trans-tetra-dec-2-enoyl-ACPNAD+ oxidoreductase (A-specific) | 13-methyl-trans-tetra-dec-2-enoyl-ACP + proton + Nicotinamide adenine dinucleotide - reduced => 13-methyl-tetra-decanoyl-ACP + Nicotinamide adenine dinucleotide | cytosol | 1.3.1.9 | Bacillus_wiedmannii_BAG2X1_2__.RAST.CDS.4691 | -
3OAS13M14: 13-methyl-tetra-decanoyl-ACPmalonyl-[acyl-carrier-protein] C-acyltransferase (decarboxylating) | 13-methyl-tetra-decanoyl-ACP + proton + Malonyl-[acyl-carrier protein] => 15-methyl-3-oxo-hexa-decanoyl-ACP + acyl carrier protein + Carbon dioxide | cytosol | 2.3.1.41 | Bacillus_wiedmannii_BAG2X1_2__.RAST.CDS.4734 and (Bacillus_wiedmannii_BAG2X1_2__.RAST.CDS.4735 or Bacillus_wiedmannii_BAG2X1_2__.RAST.CDS.4152 or Bacillus_wiedmannii_BAG2X1_2__.RAST.CDS.4074 or Bacillus_wiedmannii_BAG2X1_2__.RAST.CDS.3996) | -
3OAR15M16: 15-methyl-3-oxo-hexa-decanoyl-ACPNADP+ oxidoreductase | 15-methyl-3-oxo-hexa-decanoyl-ACP + proton + Nicotinamide adenine dinucleotide phosphate - reduced <=> 15-methyl-3-hydroxy-hexa-decanoyl-ACP + Nicotinamide adenine dinucleotide phosphate | cytosol | 1.1.1.100 | Bacillus_wiedmannii_BAG2X1_2__.RAST.CDS.959 or Bacillus_wiedmannii_BAG2X1_2__.RAST.CDS.2139 or Bacillus_wiedmannii_BAG2X1_2__.RAST.CDS.3966 or Bacillus_wiedmannii_BAG2X1_2__.RAST.CDS.1579 or Bacillus_wiedmannii_BAG2X1_2__.RAST.CDS.3553 or Bacillus_wiedmannii_BAG2X1_2__.RAST.CDS.1752 | -
3HAD15M16: 15-methyl-3-hydroxy-hexa-decanoyl-ACP hydro-lyase | 15-methyl-3-hydroxy-hexa-decanoyl-ACP => 15-methyl-trans-hexa-dec-2-enoyl-ACP + Water | cytosol | 4.2.1.59 | - | -
EAR15M16x: 15-methyl-trans-hexa-dec-2-enoyl-ACPNAD+ oxidoreductase (A-specific) | 15-methyl-trans-hexa-dec-2-enoyl-ACP + proton + Nicotinamide adenine dinucleotide - reduced => 15-methyl-hexa-decanoyl-ACP + Nicotinamide adenine dinucleotide | cytosol | 1.3.1.9 | Bacillus_wiedmannii_BAG2X1_2__.RAST.CDS.4691 | -
3OAS4M3O6: 4-methyl-3-oxo-hexanoyl-ACPmalonyl-[acyl-carrier-protein] C-acyltransferase (decarboxylating) | 2-methylbutanoyl-ACP,2-methylbutyryl-ACP + proton + Malonyl-[acyl-carrier protein] => 4-methyl-3-oxo-hexanoyl-ACP + acyl carrier protein + Carbon dioxide | cytosol | 2.3.1.41 | (Bacillus_wiedmannii_BAG2X1_2__.RAST.CDS.4735 or Bacillus_wiedmannii_BAG2X1_2__.RAST.CDS.4152 or Bacillus_wiedmannii_BAG2X1_2__.RAST.CDS.4074 or Bacillus_wiedmannii_BAG2X1_2__.RAST.CDS.3996) and Bacillus_wiedmannii_BAG2X1_2__.RAST.CDS.4734 | -
3OAR4M6: 4-methyl-3-oxo-hexanoyl-ACPNADP+ oxidoreductase | 4-methyl-3-oxo-hexanoyl-ACP + proton + Nicotinamide adenine dinucleotide phosphate - reduced <=> 4-methyl-3-hydroxy-hexanoyl-ACP + Nicotinamide adenine dinucleotide phosphate | cytosol | 1.1.1.100 | Bacillus_wiedmannii_BAG2X1_2__.RAST.CDS.1752 or Bacillus_wiedmannii_BAG2X1_2__.RAST.CDS.1579 or Bacillus_wiedmannii_BAG2X1_2__.RAST.CDS.3553 or Bacillus_wiedmannii_BAG2X1_2__.RAST.CDS.959 or Bacillus_wiedmannii_BAG2X1_2__.RAST.CDS.3966 or Bacillus_wiedmannii_BAG2X1_2__.RAST.CDS.2139 | -
3HAD4M6: 4-methyl-3-hydroxy-hexanoyl-ACP hydro-lyase | 4-methyl-3-hydroxy-hexanoyl-ACP => 4-methyl-trans-hex-2-enoyl-ACP + Water | cytosol | 4.2.1.59 | - | -
EAR4M6x: 4-methyl-trans-hex-2-enoyl-ACPNAD+ oxidoreductase (A-specific) | 4-methyl-trans-hex-2-enoyl-ACP + proton + Nicotinamide adenine dinucleotide - reduced => 4-methyl-hexanoyl-ACP + Nicotinamide adenine dinucleotide | cytosol | 1.3.1.9 | Bacillus_wiedmannii_BAG2X1_2__.RAST.CDS.4691 | -
3OAS4M6: 4-methyl-hexanoyl-ACPmalonyl-[acyl-carrier-protein] C-acyltransferase (decarboxylating) | 4-methyl-hexanoyl-ACP + proton + Malonyl-[acyl-carrier protein] => 6-methyl-3-oxo-octanoyl-ACP + acyl carrier protein + Carbon dioxide | cytosol | 2.3.1.41 | (Bacillus_wiedmannii_BAG2X1_2__.RAST.CDS.3996 or Bacillus_wiedmannii_BAG2X1_2__.RAST.CDS.4074 or Bacillus_wiedmannii_BAG2X1_2__.RAST.CDS.4152 or Bacillus_wiedmannii_BAG2X1_2__.RAST.CDS.4735) and Bacillus_wiedmannii_BAG2X1_2__.RAST.CDS.4734 | -
3OAR6M8: 6-methyl-3-oxo-octanoyl-ACPNADP+ oxidoreductase | 6-methyl-3-oxo-octanoyl-ACP + proton + Nicotinamide adenine dinucleotide phosphate - reduced <=> 6-methyl-3-hydroxy-octanoyl-ACP + Nicotinamide adenine dinucleotide phosphate | cytosol | 1.1.1.100 | Bacillus_wiedmannii_BAG2X1_2__.RAST.CDS.2139 or Bacillus_wiedmannii_BAG2X1_2__.RAST.CDS.3966 or Bacillus_wiedmannii_BAG2X1_2__.RAST.CDS.959 or Bacillus_wiedmannii_BAG2X1_2__.RAST.CDS.1752 or Bacillus_wiedmannii_BAG2X1_2__.RAST.CDS.3553 or Bacillus_wiedmannii_BAG2X1_2__.RAST.CDS.1579 | -
3HAD6M8: 6-methyl-3-hydroxy-octanoyl-ACP hydro-lyase | 6-methyl-3-hydroxy-octanoyl-ACP => 6-methyl-trans-oct-2-enoyl-ACP + Water | cytosol | 4.2.1.59 | - | -
EAR6M8x: 6-methyl-trans-oct-2-enoyl-ACPNAD+ oxidoreductase (A-specific) | 6-methyl-trans-oct-2-enoyl-ACP + proton + Nicotinamide adenine dinucleotide - reduced => 6-methyl-octanoyl-ACP + Nicotinamide adenine dinucleotide | cytosol | 1.3.1.9 | Bacillus_wiedmannii_BAG2X1_2__.RAST.CDS.4691 | -
3OAS6M8: 6-methyl-octanoyl-ACPmalonyl-[acyl-carrier-protein] C-acyltransferase (decarboxylating) | 6-methyl-octanoyl-ACP + proton + Malonyl-[acyl-carrier protein] => 8-methyl-3-oxo-decanoyl-ACP + acyl carrier protein + Carbon dioxide | cytosol | 2.3.1.41 | Bacillus_wiedmannii_BAG2X1_2__.RAST.CDS.4734 and (Bacillus_wiedmannii_BAG2X1_2__.RAST.CDS.4152 or Bacillus_wiedmannii_BAG2X1_2__.RAST.CDS.4074 or Bacillus_wiedmannii_BAG2X1_2__.RAST.CDS.4735 or Bacillus_wiedmannii_BAG2X1_2__.RAST.CDS.3996) | -
3OAR8M10: 8-methyl-3-oxo-decanoyl-ACPNADP+ oxidoreductase | 8-methyl-3-oxo-decanoyl-ACP + proton + Nicotinamide adenine dinucleotide phosphate - reduced <=> 8-methyl-3-hydroxy-decanoyl-ACP + Nicotinamide adenine dinucleotide phosphate | cytosol | 1.1.1.100 | Bacillus_wiedmannii_BAG2X1_2__.RAST.CDS.959 or Bacillus_wiedmannii_BAG2X1_2__.RAST.CDS.3966 or Bacillus_wiedmannii_BAG2X1_2__.RAST.CDS.2139 or Bacillus_wiedmannii_BAG2X1_2__.RAST.CDS.1752 or Bacillus_wiedmannii_BAG2X1_2__.RAST.CDS.1579 or Bacillus_wiedmannii_BAG2X1_2__.RAST.CDS.3553 | -
3HAD8M10: 8-methyl-3-hydroxy-decanoyl-ACP hydro-lyase | 8-methyl-3-hydroxy-decanoyl-ACP => 8-methyl-trans-dec-2-enoyl-ACP + Water | cytosol | 4.2.1.59 | - | -
EAR8M10x: 8-methyl-trans-dec-2-enoyl-ACPNAD+ oxidoreductase (A-specific) | 8-methyl-trans-dec-2-enoyl-ACP + proton + Nicotinamide adenine dinucleotide - reduced => 8-methyl-decanoyl-ACP + Nicotinamide adenine dinucleotide | cytosol | 1.3.1.9 | Bacillus_wiedmannii_BAG2X1_2__.RAST.CDS.4691 | -
3OAS8M10: 8-methyl-decanoyl-ACPmalonyl-[acyl-carrier-protein] C-acyltransferase (decarboxylating) | 8-methyl-decanoyl-ACP + proton + Malonyl-[acyl-carrier protein] => 10-methyl-3-oxo-dodecanoyl-ACP + acyl carrier protein + Carbon dioxide | cytosol | 2.3.1.41 | Bacillus_wiedmannii_BAG2X1_2__.RAST.CDS.4734 and (Bacillus_wiedmannii_BAG2X1_2__.RAST.CDS.4735 or Bacillus_wiedmannii_BAG2X1_2__.RAST.CDS.4074 or Bacillus_wiedmannii_BAG2X1_2__.RAST.CDS.4152 or Bacillus_wiedmannii_BAG2X1_2__.RAST.CDS.3996) | -
3OAR10M12: 10-methyl-3-oxo-dodecanoyl-ACPNADP+ oxidoreductase | 10-methyl-3-oxo-dodecanoyl-ACP + proton + Nicotinamide adenine dinucleotide phosphate - reduced <=> 10-methyl-3-hydroxy-dodecanoyl-ACP + Nicotinamide adenine dinucleotide phosphate | cytosol | 1.1.1.100 | Bacillus_wiedmannii_BAG2X1_2__.RAST.CDS.959 or Bacillus_wiedmannii_BAG2X1_2__.RAST.CDS.3966 or Bacillus_wiedmannii_BAG2X1_2__.RAST.CDS.2139 or Bacillus_wiedmannii_BAG2X1_2__.RAST.CDS.1752 or Bacillus_wiedmannii_BAG2X1_2__.RAST.CDS.1579 or Bacillus_wiedmannii_BAG2X1_2__.RAST.CDS.3553 | -
3HAD10M12: 10-methyl-3-hydroxy-dodecanoyl-ACP hydro-lyase | 10-methyl-3-hydroxy-dodecanoyl-ACP => 10-methyl-trans-dodec-2-enoyl-ACP + Water | cytosol | 4.2.1.59 | - | -
EAR10M12x: 10-methyl-trans-dodec-2-enoyl-ACPNAD+ oxidoreductase (A-specific) | 10-methyl-trans-dodec-2-enoyl-ACP + proton + Nicotinamide adenine dinucleotide - reduced => 10-methyl-dodecanoyl-ACP + Nicotinamide adenine dinucleotide | cytosol | 1.3.1.9 | Bacillus_wiedmannii_BAG2X1_2__.RAST.CDS.4691 | -
3OAS10M12: 10-methyl-dodecanoyl-ACPmalonyl-[acyl-carrier-protein] C-acyltransferase (decarboxylating) | 10-methyl-dodecanoyl-ACP + proton + Malonyl-[acyl-carrier protein] => 12-methyl-3-oxo-tetra-decanoyl-ACP + acyl carrier protein + Carbon dioxide | cytosol | 2.3.1.41 | (Bacillus_wiedmannii_BAG2X1_2__.RAST.CDS.4152 or Bacillus_wiedmannii_BAG2X1_2__.RAST.CDS.4074 or Bacillus_wiedmannii_BAG2X1_2__.RAST.CDS.4735 or Bacillus_wiedmannii_BAG2X1_2__.RAST.CDS.3996) and Bacillus_wiedmannii_BAG2X1_2__.RAST.CDS.4734 | -
3OAR12M14: 12-methyl-3-oxo-tetra-decanoyl-ACPNADP+ oxidoreductase | 12-methyl-3-oxo-tetra-decanoyl-ACP + proton + Nicotinamide adenine dinucleotide phosphate - reduced <=> 12-methyl-3-hydroxy-tetra-decanoyl-ACP + Nicotinamide adenine dinucleotide phosphate | cytosol | 1.1.1.100 | Bacillus_wiedmannii_BAG2X1_2__.RAST.CDS.1752 or Bacillus_wiedmannii_BAG2X1_2__.RAST.CDS.1579 or Bacillus_wiedmannii_BAG2X1_2__.RAST.CDS.3553 or Bacillus_wiedmannii_BAG2X1_2__.RAST.CDS.959 or Bacillus_wiedmannii_BAG2X1_2__.RAST.CDS.3966 or Bacillus_wiedmannii_BAG2X1_2__.RAST.CDS.2139 | -
3HAD12M14: 12-methyl-3-hydroxy-tetra-decanoyl-ACP hydro-lyase | 12-methyl-3-hydroxy-tetra-decanoyl-ACP => 12-methyl-trans-tetra-dec-2-enoyl-ACP + Water | cytosol | 4.2.1.59 | - | -
EAR12M14x: 12-methyl-trans-tetra-dec-2-enoyl-ACPNAD+ oxidoreductase (A-specific) | 12-methyl-trans-tetra-dec-2-enoyl-ACP + proton + Nicotinamide adenine dinucleotide - reduced => 12-methyl-tetra-decanoyl-ACP + Nicotinamide adenine dinucleotide | cytosol | 1.3.1.9 | Bacillus_wiedmannii_BAG2X1_2__.RAST.CDS.4691 | -
3OAS12M14: 12-methyl-tetra-decanoyl-ACPmalonyl-[acyl-carrier-protein] C-acyltransferase (decarboxylating) | 12-methyl-tetra-decanoyl-ACP + proton + Malonyl-[acyl-carrier protein] => 14-methyl-3-oxo-hexa-decanoyl-ACP + acyl carrier protein + Carbon dioxide | cytosol | 2.3.1.41 | (Bacillus_wiedmannii_BAG2X1_2__.RAST.CDS.4152 or Bacillus_wiedmannii_BAG2X1_2__.RAST.CDS.4074 or Bacillus_wiedmannii_BAG2X1_2__.RAST.CDS.4735 or Bacillus_wiedmannii_BAG2X1_2__.RAST.CDS.3996) and Bacillus_wiedmannii_BAG2X1_2__.RAST.CDS.4734 | -
3OAR14M16: 14-methyl-3-oxo-hexa-decanoyl-ACPNADP+ oxidoreductase | 14-methyl-3-oxo-hexa-decanoyl-ACP + proton + Nicotinamide adenine dinucleotide phosphate - reduced <=> 14-methyl-3-hydroxy-hexa-decanoyl-ACP + Nicotinamide adenine dinucleotide phosphate | cytosol | 1.1.1.100 | Bacillus_wiedmannii_BAG2X1_2__.RAST.CDS.1752 or Bacillus_wiedmannii_BAG2X1_2__.RAST.CDS.3553 or Bacillus_wiedmannii_BAG2X1_2__.RAST.CDS.1579 or Bacillus_wiedmannii_BAG2X1_2__.RAST.CDS.3966 or Bacillus_wiedmannii_BAG2X1_2__.RAST.CDS.2139 or Bacillus_wiedmannii_BAG2X1_2__.RAST.CDS.959 | -
3HAD14M16: 14-methyl-3-hydroxy-hexa-decanoyl-ACP hydro-lyase | 14-methyl-3-hydroxy-hexa-decanoyl-ACP => 14-methyl-trans-hexa-dec-2-enoyl-ACP + Water | cytosol | 4.2.1.59 | - | -
EAR14M16x: 14-methyl-trans-hexa-dec-2-enoyl-ACPNAD+ oxidoreductase (A-specific) | 14-methyl-trans-hexa-dec-2-enoyl-ACP + proton + Nicotinamide adenine dinucleotide - reduced => 14-methyl-hexa-decanoyl-ACP + Nicotinamide adenine dinucleotide | cytosol | 1.3.1.9 | Bacillus_wiedmannii_BAG2X1_2__.RAST.CDS.4691 | -
EAR10M11x: 10-methyl-trans-undec-2-enoyl-ACPNAD+ oxidoreductase (A-specific) | 10-methyl-trans-undec-2-enoyl-ACP + proton + Nicotinamide adenine dinucleotide - reduced => 10-methyl-undecanoyl-ACP + Nicotinamide adenine dinucleotide | cytosol | 1.3.1.9 | Bacillus_wiedmannii_BAG2X1_2__.RAST.CDS.4691 | -
3OAS10M11: 10-methyl-undecanoyl-ACPmalonyl-[acyl-carrier-protein] C-acyltransferase (decarboxylating) | 10-methyl-undecanoyl-ACP + proton + Malonyl-[acyl-carrier protein] => 12-methyl-3-oxo-tridecanoyl-ACP + acyl carrier protein + Carbon dioxide | cytosol | 2.3.1.41 | Bacillus_wiedmannii_BAG2X1_2__.RAST.CDS.4734 and (Bacillus_wiedmannii_BAG2X1_2__.RAST.CDS.4152 or Bacillus_wiedmannii_BAG2X1_2__.RAST.CDS.4074 or Bacillus_wiedmannii_BAG2X1_2__.RAST.CDS.4735 or Bacillus_wiedmannii_BAG2X1_2__.RAST.CDS.3996) | -
3OAR12M13: 12-methyl-3-oxo-tridecanoyl-ACPNADP+ oxidoreductase | 12-methyl-3-oxo-tridecanoyl-ACP + proton + Nicotinamide adenine dinucleotide phosphate - reduced <=> 12-methyl-3-hydroxy-tridecanoyl-ACP + Nicotinamide adenine dinucleotide phosphate | cytosol | 1.1.1.100 | Bacillus_wiedmannii_BAG2X1_2__.RAST.CDS.1752 or Bacillus_wiedmannii_BAG2X1_2__.RAST.CDS.1579 or Bacillus_wiedmannii_BAG2X1_2__.RAST.CDS.3553 or Bacillus_wiedmannii_BAG2X1_2__.RAST.CDS.959 or Bacillus_wiedmannii_BAG2X1_2__.RAST.CDS.2139 or Bacillus_wiedmannii_BAG2X1_2__.RAST.CDS.3966 | -
EAR12M13x: 12-methyl-trans-tridec-2-enoyl-ACPNAD+ oxidoreductase (A-specific) | 12-methyl-trans-tridec-2-enoyl-ACP + proton + Nicotinamide adenine dinucleotide - reduced => 12-methyl-tridecanoyl-ACP + Nicotinamide adenine dinucleotide | cytosol | 1.3.1.9 | Bacillus_wiedmannii_BAG2X1_2__.RAST.CDS.4691 | -
3OAS12M13: 12-methyl-tridecanoyl-ACPmalonyl-[acyl-carrier-protein] C-acyltransferase (decarboxylating) | 12-methyl-tridecanoyl-ACP + proton + Malonyl-[acyl-carrier protein] => 14-methyl-3-oxo-pentadecanoyl-ACP + acyl carrier protein + Carbon dioxide | cytosol | 2.3.1.41 | Bacillus_wiedmannii_BAG2X1_2__.RAST.CDS.4734 and (Bacillus_wiedmannii_BAG2X1_2__.RAST.CDS.3996 or Bacillus_wiedmannii_BAG2X1_2__.RAST.CDS.4074 or Bacillus_wiedmannii_BAG2X1_2__.RAST.CDS.4152 or Bacillus_wiedmannii_BAG2X1_2__.RAST.CDS.4735) | -
3OAR14M15: 14-methyl-3-oxo-pentadecanoyl-ACPNADP+ oxidoreductase | 14-methyl-3-oxo-pentadecanoyl-ACP + proton + Nicotinamide adenine dinucleotide phosphate - reduced <=> 14-methyl-3-hydroxy-pentadecanoyl-ACP + Nicotinamide adenine dinucleotide phosphate | cytosol | 1.1.1.100 | Bacillus_wiedmannii_BAG2X1_2__.RAST.CDS.3553 or Bacillus_wiedmannii_BAG2X1_2__.RAST.CDS.1579 or Bacillus_wiedmannii_BAG2X1_2__.RAST.CDS.1752 or Bacillus_wiedmannii_BAG2X1_2__.RAST.CDS.3966 or Bacillus_wiedmannii_BAG2X1_2__.RAST.CDS.2139 or Bacillus_wiedmannii_BAG2X1_2__.RAST.CDS.959 | -
EAR14M15x: 14-methyl-trans-pentadec-2-enoyl-ACPNAD+ oxidoreductase (A-specific) | 14-methyl-trans-pentadec-2-enoyl-ACP + proton + Nicotinamide adenine dinucleotide - reduced => 14-methyl-pentadecanoyl-ACP + Nicotinamide adenine dinucleotide | cytosol | 1.3.1.9 | Bacillus_wiedmannii_BAG2X1_2__.RAST.CDS.4691 | -
EAR4M5x: 4-methyl-trans-pent-2-enoyl-ACPNAD+ oxidoreductase (A-specific) | 4-methyl-trans-pent-2-enoyl-ACP + proton + Nicotinamide adenine dinucleotide - reduced => 4-methyl-pentanoyl-ACP + Nicotinamide adenine dinucleotide | cytosol | 1.3.1.9 | Bacillus_wiedmannii_BAG2X1_2__.RAST.CDS.4691 | -
3OAS4M5: 4-methyl-pentanoyl-ACPmalonyl-[acyl-carrier-protein] C-acyltransferase (decarboxylating) | 4-methyl-pentanoyl-ACP + proton + Malonyl-[acyl-carrier protein] => 6-methyl-3-oxo-heptanoyl-ACP + acyl carrier protein + Carbon dioxide | cytosol | 2.3.1.41 | Bacillus_wiedmannii_BAG2X1_2__.RAST.CDS.4734 and (Bacillus_wiedmannii_BAG2X1_2__.RAST.CDS.3996 or Bacillus_wiedmannii_BAG2X1_2__.RAST.CDS.4735 or Bacillus_wiedmannii_BAG2X1_2__.RAST.CDS.4074 or Bacillus_wiedmannii_BAG2X1_2__.RAST.CDS.4152) | -
3OAR6M7: 6-methyl-3-oxo-heptanoyl-ACPNADP+ oxidoreductase | 6-methyl-3-oxo-heptanoyl-ACP + proton + Nicotinamide adenine dinucleotide phosphate - reduced <=> 6-methyl-3-hydroxy-heptanoyl-ACP + Nicotinamide adenine dinucleotide phosphate | cytosol | 1.1.1.100 | Bacillus_wiedmannii_BAG2X1_2__.RAST.CDS.959 or Bacillus_wiedmannii_BAG2X1_2__.RAST.CDS.3966 or Bacillus_wiedmannii_BAG2X1_2__.RAST.CDS.2139 or Bacillus_wiedmannii_BAG2X1_2__.RAST.CDS.1579 or Bacillus_wiedmannii_BAG2X1_2__.RAST.CDS.3553 or Bacillus_wiedmannii_BAG2X1_2__.RAST.CDS.1752 | -
EAR6M7x: 6-methyl-trans-hept-2-enoyl-ACPNAD+ oxidoreductase (A-specific) | 6-methyl-trans-hept-2-enoyl-ACP + proton + Nicotinamide adenine dinucleotide - reduced => 6-methyl-heptanoyl-ACP + Nicotinamide adenine dinucleotide | cytosol | 1.3.1.9 | Bacillus_wiedmannii_BAG2X1_2__.RAST.CDS.4691 | -
3OAS6M7: 6-methyl-heptanoyl-ACPmalonyl-[acyl-carrier-protein] C-acyltransferase (decarboxylating) | 6-methyl-heptanoyl-ACP + proton + Malonyl-[acyl-carrier protein] => 8-methyl-3-oxo-nonanoyl-ACP + acyl carrier protein + Carbon dioxide | cytosol | 2.3.1.41 | (Bacillus_wiedmannii_BAG2X1_2__.RAST.CDS.4735 or Bacillus_wiedmannii_BAG2X1_2__.RAST.CDS.4152 or Bacillus_wiedmannii_BAG2X1_2__.RAST.CDS.4074 or Bacillus_wiedmannii_BAG2X1_2__.RAST.CDS.3996) and Bacillus_wiedmannii_BAG2X1_2__.RAST.CDS.4734 | -
3OAR8M9: 8-methyl-3-oxo-nonanoyl-ACPNADP+ oxidoreductase | 8-methyl-3-oxo-nonanoyl-ACP + proton + Nicotinamide adenine dinucleotide phosphate - reduced <=> 8-methyl-3-hydroxy-nonanoyl-ACP + Nicotinamide adenine dinucleotide phosphate | cytosol | 1.1.1.100 | Bacillus_wiedmannii_BAG2X1_2__.RAST.CDS.3553 or Bacillus_wiedmannii_BAG2X1_2__.RAST.CDS.1579 or Bacillus_wiedmannii_BAG2X1_2__.RAST.CDS.1752 or Bacillus_wiedmannii_BAG2X1_2__.RAST.CDS.2139 or Bacillus_wiedmannii_BAG2X1_2__.RAST.CDS.3966 or Bacillus_wiedmannii_BAG2X1_2__.RAST.CDS.959 | -